AGORA2 Bacillus cereus BDRD ST24: Butanoate metabolism
Organism: Bacillus cereus BDRD ST24
13 reactions and 25 genes.

reaction | equation | compartment | EC | gene rule | PMID
ACACCTr: Acetyl-CoA:acetoacetyl-CoA transferase, reversible | Acetoacetyl-CoA + Acetate <=> Acetoacetate + Acetyl-CoA | cytosol | 2.8.3.8 | BCERE0012_RS10735 and BCERE0012_RS10730 | -
BDH: (R)-3-Hydroxybutanoate:NAD+ oxidoreductase | (R)-3-hydroxybutyrate + NAD+ <=> Acetoacetate + H+ + NADH | cytosol | 1.1.1.30 | BCERE0012_RS19255 or WP_000258428.1 | -
ACTNDH: acetoin dehydrogenase complex | (R)-Acetoin + CoA + NAD+ <=> Acetaldehyde + Acetyl-CoA + H+ + NADH | cytosol | 2.3.1.190 | BCERE0012_RS12660 and BCERE0012_RS12655 and BCERE0012_RS12650 and BCERE0012_RS12645 | -
BUTCTr: Acetyl-CoA:butyrate-CoA transferase, reversible | Acetate + Butanoyl-CoA <=> Acetyl-CoA + Butyrate | cytosol | 2.8.3.8 | BCERE0012_RS10735 and BCERE0012_RS10730 | -
BUTKr: Butyrate kinase, reversible | ATP + Butyrate <=> ADP + Butanoyl phosphate | cytosol | 2.7.2.7 | BCERE0012_RS19765 or WP_000115781.1 | -
ACLDC: acetolactate decarboxylase | (S)-2-Acetolactate + H+ => (R)-Acetoin + CO2 | cytosol | 4.1.1.5 | BCERE0012_RS03830 or WP_000215022.1 | -
BTDD_RR: R R butanediol dehydrogenase | R R 2 3 Butanediol + NAD+ <=> (R)-Acetoin + H+ + NADH | cytosol | 1.1.1.4 | BCERE0012_RS03140 or WP_000645827.1 | -
GLUTACCOACL: Glutaconyl-1-CoA carboxy-lyase | Glutaconoyl-CoA <=> crotonoyl-CoA(4-) + CO2 | cytosol | - | WP_002025806.1 | -
ACOAD1: acyl-CoA dehydrogenase (butanoyl-CoA) | crotonoyl-CoA(4-) + H+ + NADH <=> Butanoyl-CoA + NAD+ | cytosol | 1.3.8.1 | BCERE0012_RS25985 or BCERE0012_RS24090 or BCERE0012_RS10950 or BCERE0012_RS14710 or BCERE0012_RS25980 | -
ACOAD1fi: acyl-CoA dehydrogenase (butanoyl-CoA) | Butanoyl-CoA + FAD => crotonoyl-CoA(4-) + FADH2 | cytosol | - | BCERE0012_RS11980 | -
HMGL: Hydroxymethylglutaryl-CoA lyase | Hydroxymethylglutaryl-CoA => Acetoacetate + Acetyl-CoA | cytosol | 4.1.3.4 | WP_000775436.1 or BCERE0012_RS11965 | -
PHPB2i: acetoacetyl-CoA reductase reversible | Acetoacetyl-CoA + H+ + NADPH => (S)-3-hydroxybutanoyl-CoA(4-) + NADP+ | cytosol | - | (WP_000538874.1 or BCERE0012_RS25975) or (BCERE0012_RS25975 or WP_000538874.1) | -
SBTDOX: (S,S)-Butane-2,3-diol:NAD+ oxidoreductase | (S,S)-2,3-Butanediol + NAD+ <=> (S)-Acetoin + H+ + NADH | cytosol | 1.1.1.76 | BCERE0012_RS03140 | -

Genes: BCERE0012_RS10735, BCERE0012_RS10730, BCERE0012_RS03830, WP_000215022.1, BCERE0012_RS25985, BCERE0012_RS24090, BCERE0012_RS10950, BCERE0012_RS14710, BCERE0012_RS25980, BCERE0012_RS11980, BCERE0012_RS12660, BCERE0012_RS12655, BCERE0012_RS12650, BCERE0012_RS12645, BCERE0012_RS19255, WP_000258428.1, BCERE0012_RS03140, WP_000645827.1, BCERE0012_RS19765, WP_000115781.1, WP_002025806.1, WP_000775436.1, BCERE0012_RS11965, WP_000538874.1, BCERE0012_RS25975